AGORA2 Streptococcus pneumoniae 2072047: genome-scale metabolic model of Streptococcus pneumoniae 2072047 (version 2.01)
AGORA2 reconstructs the metabolism of human-associated microbes: drafts from KBase/ModelSEED refined with the DEMETER pipeline (Heinken et al. 2023, PMID 36658342).

The model has 1054 reactions, 915 metabolites and 590 genes. Metabolites by compartment: cytosol 772, extracellular space 143.

Subsystems (reactions, genes):
- Exchange/demand reaction: 157, 99
- Transport, extracellular: 144, 111
- Glycerophospholipid metabolism: 100, 13
- Fatty acid synthesis: 92, 3
- Nucleotide interconversion: 50, 22
- Cell wall biosynthesis: 44, 18
- Glycolysis/gluconeogenesis: 30, 28
- Folate metabolism: 23, 17
- Valine, leucine, and isoleucine metabolism: 22, 12
- Pyrimidine synthesis: 22, 16
- Starch and sucrose metabolism: 20, 9
- Ubiquinone and other terpenoid-quinone biosynthesis: 18, 1
- Peptide metabolism: 18, 2
- Pentose phosphate pathway: 18, 15
- Methionine and cysteine metabolism: 17, 20
- Arginine and proline metabolism: 13, 7
- Pyruvate metabolism: 13, 14
- Aminosugar metabolism: 12, 13
- CoA synthesis: 11, 9
- Purine synthesis: 11, 12
- Vitamin B2 metabolism: 11, 10
- Glycine, serine, alanine, and threonine metabolism: 11, 9
- Phenylalanine metabolism: 11, 13
- NAD metabolism: 11, 10
- Galactose metabolism: 10, 9
- Vitamin B12 metabolism: 10, 0
- Terpenoid backbone biosynthesis: 9, 1
- Lysine metabolism: 8, 8
- Alanine and aspartate metabolism: 8, 9
- Tryptophan metabolism: 8, 12
- Plant polysaccharide degradation: 8, 2
- Thiamine metabolism: 8, 10
- Purine catabolism: 7, 6
- Heme synthesis: 7, 2
- Glutamate metabolism: 6, 6
- Fructose and mannose metabolism: 6, 7
- Pentose and glucuronate interconversions: 5, 3
- Glutathione metabolism: 5, 3
- Drug metabolism: 5, 3
- Pyrimidine catabolism: 5, 6
- Nucleotide salvage pathway: 4, 4
- Reactions with no subsystem: 4, 4
- Urea cycle: 4, 2
- Squalene and cholesterol synthesis: 4, 4
- Vitamin B6 metabolism: 3, 3
- Fatty acid oxidation: 3, 2
- Tetrahydrobiopterin metabolism: 3, 2
- Cholesterol metabolism: 3, 2
- Hyaluronan metabolism: 3, 0
- Tyrosine metabolism: 3, 4
- Butanoate metabolism: 2, 4
- Citric acid cycle: 2, 0
- Nucleotide sugar metabolism: 2, 2
- Lipopolysaccharide biosynthesis: 2, 2
- tRNA Charging: 2, 1
- Propanoate metabolism: 2, 3
- ROS detoxification: 2, 2
- Benzoate degradation: 1, 1
- Ascorbate and aldarate metabolism: 1, 1
- Beta-alanine metabolism: 1, 0
- Biotin metabolism: 1, 2
- Miscellaneous: 1, 1
- Biosynthesis of siderophore group nonribosomal peptides: 1, 1
- Glyoxylate and dicarboxylate metabolism: 1, 2
- Oxidative phosphorylation: 1, 1
- Others: 1, 1
- Sulfur metabolism: 1, 1
- Methane metabolism: 1, 0
- Unassigned: 1, 3